A KEGG organism pathway
Organism: Lacticaseibacillus paracasei BD-II (Prokaryotes > Bacteria > Bacilli > Lacticaseibacillus)
Genes are placed on KEGG's reference pathway by orthology. The organism may not use every step.

## Reaction sequence 1
(1) Pyruvate + Thiamin diphosphate => 2-(alpha-Hydroxyethyl)thiamine diphosphate. Pyruvate + Thiamin diphosphate <=> 2-(alpha-Hydroxyethyl)thiamine diphosphate + CO2 (R00014, EC 1.2.4.1). Catalysed by pyruvate dehydrogenase E1 component subunit alpha: pdhA2 (LCBD_1513); pyruvate dehydrogenase E1 component subunit beta: LCBD_1514.
(2) 2-(alpha-Hydroxyethyl)thiamine diphosphate + Enzyme N6-(lipoyl)lysine <=> [Dihydrolipoyllysine-residue acetyltransferase] S-acetyldihydrolipoyllysine + Thiamin diphosphate (R03270, EC 1.2.4.1). Catalysed by pyruvate dehydrogenase E1 component subunit alpha: pdhA2; pyruvate dehydrogenase E1 component subunit beta: LCBD_1514.
(3) [Dihydrolipoyllysine-residue acetyltransferase] S-acetyldihydrolipoyllysine <=> Acetyl-CoA + Enzyme N6-(dihydrolipoyl)lysine. Acetyl-CoA + Enzyme N6-(dihydrolipoyl)lysine <=> CoA + [Dihydrolipoyllysine-residue acetyltransferase] S-acetyldihydrolipoyllysine (R02569, EC 2.3.1.12). Catalysed by pyruvate dehydrogenase E2 component (dihydrolipoyllysine-residue acetyltransferase): LCBD_1515.
  Alternative to steps 1-3: Pyruvate => Acetyl-CoA. Pyruvate + CoA + NAD+ <=> Acetyl-CoA + CO2 + NADH + H+ (R00209, EC 1.2.1.104). Catalysed by pyruvate dehydrogenase E1 component subunit alpha: pdhA2; pyruvate dehydrogenase E1 component subunit beta: LCBD_1514; dihydrolipoyl dehydrogenase: LCBD_1516, LCBD_1649; pyruvate dehydrogenase E2 component (dihydrolipoyllysine-residue acetyltransferase): LCBD_1515.
(4) Enzyme N6-(dihydrolipoyl)lysine <=> Enzyme N6-(lipoyl)lysine. Enzyme N6-(dihydrolipoyl)lysine + NAD+ <=> Enzyme N6-(lipoyl)lysine + NADH + H+ (R07618, EC 1.8.1.4). Catalysed by dihydrolipoyl dehydrogenase: LCBD_1516, LCBD_1649.

## Reaction sequence 2
(1) Acetyl-CoA <=> Acetyl phosphate. Acetyl-CoA + Orthophosphate <=> CoA + Acetyl phosphate (R00230, EC 2.3.1.8). Catalysed by phosphate acetyltransferase: LCBD_1142.
(2) Acetyl phosphate <=> Acetate. ATP + Acetate <=> ADP + Acetyl phosphate (R00315, EC 2.7.2.1). Catalysed by acetate kinase: ackA1 (LCBD_0160), ackA1 (LCBD_2339).

## Further reactions
  Pyruvate <=> Phosphoenolpyruvate. ATP + Pyruvate + Orthophosphate <=> AMP + Phosphoenolpyruvate + Diphosphate (R00206, EC 2.7.9.1). Catalysed by pyruvate, orthophosphate dikinase: ppdK (LCBD_2520).
  Phosphoenolpyruvate => Pyruvate. ATP + Pyruvate <=> ADP + Phosphoenolpyruvate (R00200, EC 2.7.1.40). Catalysed by pyruvate kinase: pykA (LCBD_1564).
  Pyruvate => Acetyl phosphate. Pyruvate + Orthophosphate + Oxygen <=> Acetyl phosphate + Hydrogen peroxide + CO2 (R00207, EC 1.2.3.3). Catalysed by pyruvate oxidase: LCBD_0500, LCBD_1979, LCBD_2310.
  Acetyl phosphate => Acetate. Acetyl phosphate + H2O <=> Acetate + Orthophosphate (R00317, EC 3.6.1.7). Catalysed by acylphosphatase: acyP (LCBD_1872).
  Acetyl-CoA + Formate <=> Pyruvate. Acetyl-CoA + Formate <=> CoA + Pyruvate (R00212, EC 2.3.1.54). Catalysed by formate C-acetyltransferase: pflB (LCBD_1612).
  Acetyl-CoA => Acetoacetyl-CoA. 2 Acetyl-CoA <=> CoA + Acetoacetyl-CoA (R00238, EC 2.3.1.9). Catalysed by acetyl-CoA C-acetyltransferase: atoB2 (LCBD_1983).
  (S)-Malate <=> Pyruvate. (S)-Malate + NAD+ <=> Pyruvate + CO2 + NADH + H+ (R00214, EC 1.1.1.38). Catalysed by malate dehydrogenase (oxaloacetate-decarboxylating): LCBD_3088.
  Pyruvate => Oxaloacetate. ATP + Pyruvate + HCO3- <=> ADP + Orthophosphate + Oxaloacetate (R00344, EC 6.4.1.1). Catalysed by pyruvate carboxylase: LCBD_1522.
  Acetyl-CoA => Malonyl-CoA. ATP + Acetyl-CoA + HCO3- <=> ADP + Orthophosphate + Malonyl-CoA (R00742, EC 6.4.1.2). Catalysed by acetyl-CoA carboxylase, biotin carboxylase subunit: LCBD_2274; acetyl-CoA carboxylase carboxyl transferase subunit alpha: LCBD_2272; acetyl-CoA carboxylase carboxyl transferase subunit beta: LCBD_2273; acetyl-CoA carboxylase biotin carboxyl carrier protein: oadA (LCBD_2276).
  Pyruvate <=> (R)-Lactate. (R)-Lactate + Quinone <=> Pyruvate + Hydroquinone (R11591, EC 1.1.5.12). Catalysed by D-lactate dehydrogenase (quinone): LCBD_0654.
  (R)-Lactate <=> Pyruvate. (R)-Lactate + NAD+ <=> Pyruvate + NADH + H+ (R00704, EC 1.1.1.28). Catalysed by D-lactate dehydrogenase (quinone): LCBD_0654; D-lactate dehydrogenase: LCBD_0138, LCBD_2324.
  Oxaloacetate <=> Phosphoenolpyruvate. ATP + Oxaloacetate <=> ADP + Phosphoenolpyruvate + CO2 (R00341, EC 4.1.1.49). Catalysed by phosphoenolpyruvate carboxykinase (ATP): LCBD_2017.
  Phosphoenolpyruvate => Pyruvate. Nucleoside triphosphate + Pyruvate <=> NDP + Phosphoenolpyruvate (R02320, EC 2.7.1.40). Catalysed by pyruvate kinase: pykA.
  Oxaloacetate => Pyruvate. Oxaloacetate + 2 Sodium cation <=> Pyruvate + CO2 + 2 Sodium cation (R12212, EC 7.2.4.2). Catalysed by oxaloacetate decarboxylase (Na+ extruding) subunit alpha: LCBD_2048; carboxybiotin decarboxylase: LCBD_2055.
  (S)-Malate <=> Fumarate. (S)-Malate <=> Fumarate + H2O (R01082, EC 4.2.1.2). Catalysed by fumarate hydratase, class II: LCBD_2592.
  (S)-Malate => (S)-Lactate. (S)-Malate <=> (S)-Lactate + CO2 (R11074, EC 4.1.1.101). Catalysed by malolactic enzyme: mae1 (LCBD_0816).
  (S)-Lactate <=> Pyruvate. (S)-Lactate + NAD+ <=> Pyruvate + NADH + H+ (R00703, EC 1.1.1.27). Catalysed by L-lactate dehydrogenase: ldh (LCBD_0695), ldh (LCBD_2724), ldh (LCBD_2785).
  Acetaldehyde <=> Acetyl-CoA. Acetaldehyde + CoA + NAD+ <=> Acetyl-CoA + NADH + H+ (R00228, EC 1.2.1.10). Catalysed by acetaldehyde dehydrogenase / alcohol dehydrogenase: LCBD_0851.
  Ethanol <=> Acetaldehyde. Ethanol + NAD+ <=> Acetaldehyde + NADH + H+ (R00754, EC 1.1.1.1). Catalysed by acetaldehyde dehydrogenase / alcohol dehydrogenase: LCBD_0851.
  Methylglyoxal => Pyruvate. Methylglyoxal + NAD+ + H2O <=> Pyruvate + NADH + H+ (R00203, EC 1.2.1.22). Catalysed by lactaldehyde dehydrogenase / glycolaldehyde dehydrogenase: gabD-2 (LCBD_2608).
  (S)-Lactaldehyde => (S)-Lactate. (S)-Lactaldehyde + NAD+ + H2O <=> (S)-Lactate + NADH + H+ (R01446, EC 1.2.1.22). Catalysed by lactaldehyde dehydrogenase / glycolaldehyde dehydrogenase: gabD-2.

## Compounds on the reference map, across all species
Pyruvate; Acetyl-CoA; Acetate; Oxaloacetate; Succinate; Formate; Thiamin diphosphate; Phosphoenolpyruvate; Malonyl-CoA; Acetaldehyde; Fumarate; (S)-Malate; (S)-Lactate; Acetyl phosphate; (R)-Lactate; Acetoacetyl-CoA; (S)-Lactaldehyde; Ethanol; Methylglyoxal; (R)-Lactaldehyde; (R)-2-Hydroxybutane-1,2,4-tricarboxylate; (R)-2-Ethylmalate; alpha-Isopropylmalate; Acetylenedicarboxylate; (R)-S-Lactoylglutathione; 2-Hydroxyethylenedicarboxylate; 2-(alpha-Hydroxyethyl)thiamine diphosphate; Acetyl adenylate; 2-Propylmalate; Enzyme N6-(lipoyl)lysine; Enzyme N6-(dihydrolipoyl)lysine; [Dihydrolipoyllysine-residue acetyltransferase] S-acetyldihydrolipoyllysine

This pathway is Pyruvate metabolism - Lacticaseibacillus paracasei BD-II.
KEGG pathway lcs00620
Class: Metabolism > Carbohydrate metabolism

## Modules complete in this genome
  Phosphate acetyltransferase-acetate kinase pathway, acetyl-CoA => acetate (M00579)
  Pyruvate oxidation, pyruvate => acetyl-CoA (M00307)

## Related pathways
  Glycolysis / Gluconeogenesis; Citrate cycle (TCA cycle); Fatty acid biosynthesis; Alanine, aspartate and glutamate metabolism; Glycine, serine and threonine metabolism; Valine, leucine and isoleucine biosynthesis; Lysine biosynthesis; Glyoxylate and dicarboxylate metabolism; Propanoate metabolism; Butanoate metabolism; Nicotinate and nicotinamide metabolism
